Peptidoglycan Biosynthesis in an organism or community that the file does not name
Subsystem of m_model (jdtibochab/coralme-models), a genome-scale metabolic model of an organism or community that the file does not name. It holds 6 reactions and 6 genes.

1. D-alanine-D-alanine ligase (reversible), EC 6.3.2.4
   ATP + 2 D-Alanine <-> H+ + ADP + Phosphate + D-Alanyl-D-alanine  (cytosol)
   Genes: B488_RS02895 or B488_RS02895

2. UDP-N-acetylmuramoyl-L-alanyl-D-glutamyl-meso-2,6-diaminopimeloyl-D-alanyl-D-alanine synthetase, EC 6.3.2.10
   ATP + D-Alanyl-D-alanine + UDP-N-acetylmuramoyl-L-alanyl-D-gamma-glutamyl-meso-2,6-diaminopimelate -> H+ + ADP + UDP-N-acetylmuramoyl-L-alanyl-D-glutamyl-meso-2,6-diaminopimeloyl-D-alanyl-D-alanine + Phosphate  (cytosol)
   Genes: B488_RS03455

3. Phospho-N-acetylmuramoyl-pentapeptide-transferase (meso-2,6-diaminopimelate), EC 2.7.8.13
   UDP-N-acetylmuramoyl-L-alanyl-D-glutamyl-meso-2,6-diaminopimeloyl-D-alanyl-D-alanine + Undecaprenyl phosphate -> Undecaprenyl-diphospho-N-acetylmuramoyl-L-alanyl-D-glutamyl-meso-2,6-diaminopimeloyl-D-alanyl-D-alanine + UMP  (cytosol)
   Genes: B488_RS03450

4. UDP-N-acetylglucosamine-N-acetylmuramyl-(pentapeptide)pyrophosphoryl-undecaprenol N-acetylglucosamine transferase, EC 2.4.1.227
   UDP-N-acetyl-D-glucosamine + Undecaprenyl-diphospho-N-acetylmuramoyl-L-alanyl-D-glutamyl-meso-2,6-diaminopimeloyl-D-alanyl-D-alanine -> Undecaprenyl-diphospho-N-acetylmuramoyl-(N-acetylglucosamine)-L-ala-D-glu-meso-2,6-diaminopimeloyl-D-ala-D-ala + UDP + H+  (cytosol)
   Genes: B488_RS03435

5. UDP-N-acetylmuramoyl-L-alanyl-D-glutamyl-meso-2,6-diaminopimelate synthetase, EC 6.3.2.13
   ATP + Meso-2,6-Diaminoheptanedioate + UDP-N-acetylmuramoyl-L-alanyl-D-glutamate -> H+ + ADP + Phosphate + UDP-N-acetylmuramoyl-L-alanyl-D-gamma-glutamyl-meso-2,6-diaminopimelate  (cytosol)
   Genes: B488_RS03460

6. Undecaprenyl-diphosphatase
   Undecaprenyl diphosphate + H2O -> Phosphate + H+ + Undecaprenyl phosphate  (cytosol)
   Genes: B488_RS05575